AGORA2 Pseudomonas stutzeri ATCC 14405 CCUG 16156: Respiration
Organism: Pseudomonas stutzeri ATCC 14405 CCUG 16156
19 reactions and 17 genes.
Reactions are grouped by the subsystem they have in other AGORA2 strains.

reaction | equation | compartment | EC | gene rule | PMID
ATPS4pp: ATP synthase (four protons for one ATP), periplasmatic | ADP [cytoplasm] + 4 H+ [periplasm] + phosphate [cytoplasm] -> ATP [cytoplasm] + H2O [cytoplasm] + 3 H+ [cytoplasm] | several | - | - | -
CYO1b: cytochrome-c oxidase (2 protons) | 2 Ferrocytochrome C + 2 H+ + 0.5 O2 -> 2 Ferricytochrome c + H2O | cytoplasm | 1.9.3.1 | PSTZOBELL_RS15520 or PSTZOBELL_RS19160 or PSTZOBELL_RS18760 or PSTZOBELL_RS18395 or PSTZOBELL_RS15515 or PSTZOBELL_RS19165 or PSTZOBELL_RS18765 or PSTZOBELL_RS18400 or PSTZOBELL_RS19205 or PSTZOBELL_RS15505 or PSTZOBELL_RS19165 | -
CYOO3pp: cytochrome-c oxidase (H+/e- = 2), periplasmatic | 2 Ferrocytochrome C [cytoplasm] + 6 H+ [cytoplasm] + 0.5 O2 [cytoplasm] -> 2 Ferricytochrome c [cytoplasm] + H2O [cytoplasm] + 4 H+ [periplasm] | several | - | - | -
CYTBDpp: cytochrome oxidase bd (ubiquinol-8: 2 protons), periplasmatic | 2 H+ [cytoplasm] + 0.5 O2 [cytoplasm] + Ubiquinol-8 [cytoplasm] -> H2O [cytoplasm] + 2 H+ [periplasm] + Ubiquinone-8 [cytoplasm] | several | - | - | -
FDH2pp: formate dehydrogenase (quinone-8: 2 protons), periplasmatic | Formate [cytoplasm] + 3 H+ [cytoplasm] + Ubiquinone-8 [cytoplasm] -> CO2 [cytoplasm] + 2 H+ [periplasm] + Ubiquinol-8 [cytoplasm] | several | - | - | -
FRDOr: ferredoxin oxidoreductase | Reduced ferredoxin + NADP+ <-> Oxidized ferredoxin + H+ + NADPH | cytoplasm | 1.18.1.2 | PSTZOBELL_RS20065 or PSTZOBELL_RS05605 | -
HYD1pp: hydrogenase (ubiquinone-8: 2 protons), periplasmatic | Hydrogen [cytoplasm] + 2 H+ [cytoplasm] + Ubiquinone-8 [cytoplasm] -> 2 H+ [periplasm] + Ubiquinol-8 [cytoplasm] | several | - | - | -
NADH5: NADH dehydrogenase (ubiquinone-8 ) | H+ + NADH + Ubiquinone-8 -> NAD+ + Ubiquinol-8 | cytoplasm | 1.6.5.3 | PSTZOBELL_RS10930 | -
NADH6pp: NADH dehydrogenase (ubiquinone-8 & 3.5 protons), periplasmatic | 4.5 H+ [cytoplasm] + NADH [cytoplasm] + Ubiquinone-8 [cytoplasm] -> 3.5 H+ [periplasm] + NAD+ [cytoplasm] + Ubiquinol-8 [cytoplasm] | several | - | - | -
NADH9: NADH dehydrogenase (demethylmenaquinone-8 & 0 protons) | 2-Demethylmenaquinone 8 + H+ + NADH -> 2-Demethylmenaquinol 8 + NAD+ | cytoplasm | 1.6.5.3 | PSTZOBELL_RS10930 | -
NO3R1pp: Nitrate reductase (Ubiquinol-8), periplasmatic | 2 H+ [cytoplasm] + Nitrate [cytoplasm] + Ubiquinol-8 [cytoplasm] -> H2O [cytoplasm] + 2 H+ [periplasm] + Nitrite [cytoplasm] + Ubiquinone-8 [cytoplasm] | several | - | - | -
NTRIR2x: nitrite Reductase (NADH) | 5 H+ + 3 NADH + Nitrite -> 2 H2O + 3 NAD+ + Ammonium | cytoplasm | 1.7.1.15 | 32042.3.1366_52.peg or 32042.3.1367_49.peg or 32042.3.616_52.peg or 32042.3.617_49.peg | -
NTRIR2y: Nitrite reductase (NADP) | 5 H+ + 3 NADPH + Nitrite -> 2 H2O + 3 NADP+ + Ammonium | cytoplasm | 1.7.1.4 | 32042.3.1366_52.peg or 32042.3.1367_49.peg or 32042.3.616_52.peg or 32042.3.617_49.peg | -
NO3rPuqpp: Respiratory nitrate reductase, periplasmic (Ubiquinol), periplasmatic | Nitrate [periplasm] + Ubiquinol-8 [cytoplasm] -> H2O [periplasm] + Nitrite [periplasm] + Ubiquinone-8 [cytoplasm] | several | - | - | -
CYOmqpp: Cytochrome oxidase, proton pump (Menaquinol), periplasmatic | 4 H+ [cytoplasm] + Menaquinol 8 [cytoplasm] + 0.5 O2 [cytoplasm] -> H2O [cytoplasm] + 4 H+ [periplasm] + Menaquinone 8 [cytoplasm] | several | - | - | -
NADH10: NADH dehydrogenase (menaquinone-8 & 0 protons) | H+ + Menaquinone 8 + NADH -> Menaquinol 8 + NAD+ | cytoplasm | 1.6.5.3 | PSTZOBELL_RS10930 | -
CYTBD2pp: cytochrome oxidase bd (menaquinol-8: 2 protons), periplasmatic | 2 H+ [cytoplasm] + Menaquinol 8 [cytoplasm] + 0.5 O2 [cytoplasm] -> H2O [cytoplasm] + 2 H+ [periplasm] + Menaquinone 8 [cytoplasm] | several | - | - | -
NO3R2pp: Nitrate reductase (Menaquinol-8), periplasmatic | 2 H+ [cytoplasm] + Menaquinol 8 [cytoplasm] + Nitrate [cytoplasm] -> H2O [cytoplasm] + 2 H+ [periplasm] + Menaquinone 8 [cytoplasm] + Nitrite [cytoplasm] | several | - | - | -
NO3rPmqpp: Respiratory nitrate reductase, periplasmic (Menaquinol), periplasmatic | Menaquinol 8 [cytoplasm] + Nitrate [periplasm] -> H2O [periplasm] + Menaquinone 8 [cytoplasm] + Nitrite [periplasm] | several | - | - | -

Genes: PSTZOBELL_RS15520, PSTZOBELL_RS19160, PSTZOBELL_RS18760, PSTZOBELL_RS18395, PSTZOBELL_RS15515, PSTZOBELL_RS19165, PSTZOBELL_RS18765, PSTZOBELL_RS18400, PSTZOBELL_RS19205, PSTZOBELL_RS15505, PSTZOBELL_RS20065, PSTZOBELL_RS05605, PSTZOBELL_RS10930, 32042.3.1366_52.peg, 32042.3.1367_49.peg, 32042.3.616_52.peg, 32042.3.617_49.peg